Path2Models BMID000000140849: Amino sugar and nucleotide sugar metabolism
Organism: Alicyclobacillus acidocaldarius (strain Tc-4-1)
28 reactions and 21 genes.
The model assigns no subsystems; reactions are grouped by the KEGG pathway of their KEGG reaction, so a group may be only a fragment of its pathway. Arrows are two-way because the pipeline did not curate directions.

reaction | equation | compartment | EC | gene rule | PMID
MNXR55977_i: UDP-N-acetyl-D-glucosamine 2-epimerase | H2O + UDP-N-acetyl-alpha-D-glucosamine(2-) ⇌ H(+) + UDP + N-acetyl-alpha-D-mannosamine | intracellular | 3.2.1.-, 3.2.1.183, 5.1.3.14 | TC41_3101 | -
MNXR542_i: N-Acetyl-D-glucosamine-6-phosphate amidohydrolase | H2O + N-acetyl-D-glucosamine 6-phosphate ⇌ acetate + 2-ammonio-2-deoxy-D-glucopyranose 6-phosphate(1-) | intracellular | 3.5.1.25 | TC41_0872 | -
MNXR37162_i: L-glutamine:D-fructose-6-phosphate isomerase (deaminating) | L-glutamine zwitterion + beta-D-fructofuranose 6-phosphate(2-) ⇌ 2-ammonio-2-deoxy-D-glucopyranose 6-phosphate(1-) + L-glutamate | intracellular | 2.6.1.16 | TC41_2997 or TC41_1624 | -
MNXR4183_i: D-Glucosamine 1-phosphate 1,6-phosphomutase | alpha-D-glucosamine 1-phosphate(1-) ⇌ 2-ammonio-2-deoxy-D-glucopyranose 6-phosphate(1-) | intracellular | 5.4.2.10, 5.4.2.2 | TC41_2998 | -
MNXR37125_i: D-glucosamine-6-phosphate aminohydrolase (ketol isomerizing) | H2O + 2-ammonio-2-deoxy-D-glucopyranose 6-phosphate(1-) ⇌ NH4(+) + beta-D-fructofuranose 6-phosphate(2-) | intracellular | 3.5.99.6 | TC41_1624 or TC41_2997 | -
MNXR35757_i: alpha-D-Glucose 6-phosphate ketol-isomerase | beta-D-fructofuranose 6-phosphate(2-) ⇌ alpha-D-glucose 6-phosphate(2-) | intracellular | 5.3.1.9 | TC41_0105 | -
MNXR34277_i: alpha-D-Glucose 1-phosphate 1,6-phosphomutase | alpha-D-glucose 6-phosphate(2-) ⇌ alpha-D-glucose 1-phosphate(2-) | intracellular | 5.4.2.10, 5.4.2.2, 5.4.2.5, 5.4.2.6, 5.4.2.8 | TC41_2872 | -
MNXR37123_i: UTP:alpha-D-glucose-1-phosphate uridylyltransferase | H(+) + diphosphate(3-) + UDP-D-glucose(2-) ⇌ H(+) + UTP (3-) + alpha-D-glucose 1-phosphate(2-) | intracellular | 2.7.7.9 | TC41_2193 | -
MNXR56013_i: UDP-glucose:alpha-D-galactose-1-phosphate uridylyltransferase | alpha-D-galactose 1-phosphate(2-) + UDP-D-glucose(2-) ⇌ alpha-D-glucose 1-phosphate(2-) + UDP-alpha-D-galactose | intracellular | 2.7.7.12 | TC41_2605 | -
MNXR55998_i: UDP-glucose 4-epimerase | UDP-D-glucose(2-) ⇌ UDP-alpha-D-galactose | intracellular | 5.1.3.2 | TC41_1454 | -
MNXR55540_i: UTP:alpha-D-galactose-1-phosphate uridylyltransferase | H(+) + diphosphate(3-) + UDP-alpha-D-galactose ⇌ H(+) + UTP (3-) + alpha-D-galactose 1-phosphate(2-) | intracellular | 2.7.7.10 | TC41_2605 | -
MNXR32659_i: ATP:D-galactose 1-phosphotransferase | H(+) + alpha-D-galactose 1-phosphate(2-) + ADP ⇌ ATP + D-galactopyranose | intracellular | 2.7.1.6 | TC41_2606 | -
MNXR5200_i: UTP:N-acetyl-alpha-D-glucosamine-1-phosphate uridylyltransferase | H(+) + diphosphate(3-) + UDP-N-acetyl-alpha-D-glucosamine(2-) ⇌ H(+) + UTP (3-) + N-acetyl-alpha-D-glucosamine 1-phosphate(2-) | intracellular | 2.7.7.23 | TC41_0245 | -
MNXR2417_i: Acetyl-CoA:D-glucosamine-1-phosphate N-acetyltransferase | H(+) + CoA + N-acetyl-alpha-D-glucosamine 1-phosphate(2-) ⇌ acetyl-CoA(4-) + alpha-D-glucosamine 1-phosphate(1-) | intracellular | 2.3.1.157 | TC41_0245 | -
MNXR375_i: acetyl-CoA:D-glucosamine-6-phosphate N-acetyltransferase | H(+) + CoA + N-acetyl-D-glucosamine 6-phosphate ⇌ acetyl-CoA(4-) + 2-ammonio-2-deoxy-D-glucopyranose 6-phosphate(1-) | intracellular | 2.3.1.4 | TC41_0872 | -
MNXR14890_i: ATP:alpha-D-glucose 6-phosphotransferase | H(+) + alpha-D-glucose 6-phosphate(2-) + ADP ⇌ ATP + alpha-D-glucose | intracellular | 2.7.1.1, 2.7.1.2 | TC41_0106 | -
MNXR14977_i: Polyphosphate:D-glucose 6-phosphotransferase | an oligophosphate + alpha-D-glucose ⇌ an oligophosphate + alpha-D-glucose 6-phosphate(2-) | intracellular | 2.7.1.63 | TC41_0106 | -
MNXR35952_i: ATP:D-fructose 6-phosphotransferase | H(+) + ADP + beta-D-fructofuranose 6-phosphate(2-) ⇌ beta-D-fructofuranose + ATP | intracellular | 2.7.1.1, 2.7.1.4 | TC41_2360 | -
MNXR35641_i: D-mannose-6-phosphate aldose-ketose-isomerase | beta-D-fructofuranose 6-phosphate(2-) ⇌ D-mannopyranose 6-phosphate(2-) | intracellular | 5.3.1.8 | TC41_2271 | -
MNXR56706_i: UDP-6-sulfo-6-deoxyglucose sulfohydrolase | H2O + UDP-alpha-D-6-sulfoquinovose ⇌ UDP-D-glucose(2-) + HSO(3)(-) | intracellular | 3.13.1.1 | TC41_1261 | -
MNXR55976_i: UDP-N-acetyl-D-glucosamine 2-epimerase | UDP-N-acetyl-alpha-D-glucosamine(2-) ⇌ UDP-N-acetyl-alpha-D-mannosamine | intracellular | 5.1.3.14 | TC41_3101 | -
MNXR55975_i: UDP-N-acetyl-D-mannosamine:NAD+ 1-oxidoreductase | H2O + 2 NAD(+) + UDP-N-acetyl-alpha-D-mannosamine ⇌ 3 H(+) + 2 NADH(2-) + UDP-N-acetyl-alpha-D-mannosaminouronate | intracellular | 1.1.1.336 | TC41_0032 | -
MNXR56251_i: UDP-N-acetylmuramate:NADP+ oxidoreductase | H(+) + NADH(2-) + UDP-N-acetyl-3-O-(1-carboxylatovinyl)-alpha-D-glucosamine ⇌ UDP-N-acetyl-alpha-D-muramate + NAD(+) | intracellular | 1.1.1.158 | TC41_1202 | -
MNXR55988_i: UDP-N-acetylmuramate:NADP+ oxidoreductase | H(+) + UDP-N-acetyl-3-O-(1-carboxylatovinyl)-alpha-D-glucosamine + NADPH ⇌ NADP(+) + UDP-N-acetyl-alpha-D-muramate | intracellular | 1.1.1.158 | TC41_1202 | -
MNXR55980_i: Phosphoenolpyruvate:UDP-N-acetyl-D-glucosamine 1-carboxyvinyl-transferase | UDP-N-acetyl-alpha-D-glucosamine(2-) + phosphoenolpyruvate ⇌ UDP-N-acetyl-3-O-(1-carboxylatovinyl)-alpha-D-glucosamine + phosphate | intracellular | 2.5.1.7 | TC41_3087 | -
MNXR3412_i: GTP:alpha-D-mannose-1-phosphate guanylyltransferase | H(+) + GTP + alpha-D-mannose 1-phosphate(2-) ⇌ diphosphate(3-) + GDP-alpha-D-mannose | intracellular | 2.7.7.13 | TC41_0469 | -
MNXR55693_i: GDP:D-mannose-1-phosphate guanylyltransferase | H(+) + GDP-alpha-D-mannose + phosphate ⇌ H(+) + GDP(2-) + alpha-D-mannose 1-phosphate(2-) | intracellular | 2.7.7.22 | TC41_0469 | -
MNXR14886_i: alpha-L-arabinan arabinofuranohydrolase | H2O + Arabinan ⇌ L-arabinopyranose + Arabinan | intracellular | 3.2.1.55 | TC41_3256 | -